KBase model GCF_000967305.2: Valine, leucine and isoleucine degradation
Organism: Alcaligenes faecalis
13 reactions and 29 genes.
The model file names no subsystems; reactions are grouped by the subsystem or pathway that their identifiers have in BiGG, VMH, KEGG or MetaCyc, so a group may be only a fragment of its pathway.

reaction | equation | compartment | EC | gene rule | PMID
(2S,3S)-3-hydroxy-2-methylbutanoyl-CoA:NAD+ oxidoreductase | NAD + 2-methyl-3-hydroxy-butyryl-CoA ⇌ NADH + H+ + 2-Methylacetoacetyl-CoA | cytosol | 1.1.1.178, 1.1.1.35 | UZ73_RS11105 and UZ73_RS08810 and UZ73_RS16575 and UZ73_RS12195 | -
acetyl-CoA:propanoyl-CoA 2-C-acetyltransferase | Acetyl-CoA + Propionyl-CoA ⇌ CoA + 2-Methylacetoacetyl-CoA | cytosol | 2.3.1.16, 2.3.1.9 | UZ73_RS12200 and UZ73_RS05530 and UZ73_RS00665 and UZ73_RS11110 and UZ73_RS09980 and UZ73_RS04355 and UZ73_RS00660 | -
L-Isoleucine:2-oxoglutarate aminotransferase | 2-Oxoglutarate + L-Isoleucine ⇌ L-Glutamate + 3MOP | cytosol | 2.6.1.42 | UZ73_RS09020 | -
L-Valine:2-oxoglutarate aminotransferase | 2-Oxoglutarate + L-Valine ⇌ L-Glutamate + 3-Methyl-2-oxobutanoate | cytosol | 2.6.1.42, 2.6.1.6 | UZ73_RS09020 | -
L-Leucine:2-oxoglutarate aminotransferase | 2-Oxoglutarate + L-Leucine ⇌ L-Glutamate + 4MOP | cytosol | 2.6.1.42, 2.6.1.6, 2.6.1.67 | UZ73_RS09020 | -
(S)-3-Hydroxyisobutyryl-CoA hydro-lyase | H2O + Methacrylyl-CoA ⇌ (S)-3-Hydroxyisobutyryl-CoA | cytosol | 4.2.1.17 | UZ73_RS10635 and UZ73_RS14295 and UZ73_RS01330 and paaG [UZ73_RS02235] and UZ73_RS07535 and UZ73_RS06510 and UZ73_RS14320 and UZ73_RS11105 and UZ73_RS10510 and UZ73_RS08825 and UZ73_RS12195 and UZ73_RS12825 and UZ73_RS09380 | -
(S)-3-Hydroxyisobutyryl-CoA hydrolase | H2O + (S)-3-Hydroxyisobutyryl-CoA → CoA + H+ + 3-Hydroxyisobutyrate | cytosol | 3.1.2.4 | UZ73_RS00320 | -
(2S,3S)-3-Hydroxy-2-methylbutanoyl-CoA hydro-liase | 2-methyl-3-hydroxy-butyryl-CoA ⇌ H2O + Tiglyl-CoA | cytosol | 4.2.1.17 | UZ73_RS10635 and UZ73_RS14295 and UZ73_RS11105 and UZ73_RS14320 and UZ73_RS01330 and UZ73_RS07535 and UZ73_RS09380 and paaG [UZ73_RS02235] and UZ73_RS06510 and UZ73_RS10510 and UZ73_RS08825 and UZ73_RS12825 and UZ73_RS12195 | -
Branched-chain acyl-CoA dehydrogenase | FADH2 + Tiglyl-CoA → FAD + H+ + 2-Methylbutyryl-CoA | cytosol | 1.3.99.12 | UZ73_RS00325 | -
3-Methylbutanoyl-CoA:(acceptor) 2,3-oxidoreductase | FADH2 + Dimethylacryloyl-CoA → FAD + H+ + Isovaleryl-CoA | cytosol | 1.3.8.4, 1.3.99.10, 1.3.99.3 | UZ73_RS09970 | -
L-Alanine:3-oxopropanoate aminotransferase | L-Alanine + 3-Oxo-2-methylpropanoate ⇌ Pyruvate + L-3-Amino-isobutyrate | cytosol | 2.6.1.18 | aptA [UZ73_RS04535] | -
3-Methylcrotonoyl-CoA:carbon-dioxide ligase (ADP-forming) | ATP + H2CO3 + Dimethylacryloyl-CoA ⇌ ADP + Phosphate + H+ + 3-Methylglutaconyl-CoA | cytosol | 6.4.1.4 | UZ73_RS09990 or UZ73_RS09985 | -
(S)-3-Hydroxy-3-methylglutaryl-CoA hydro-lyase (trans-3-methylglutaconyl-CoA-forming) | HMG-CoA → H2O + 3-Methylglutaconyl-CoA | cytosol | 4.2.1.18 | - | -

Genes: UZ73_RS00320, UZ73_RS00325, UZ73_RS11105, UZ73_RS08810, UZ73_RS16575, UZ73_RS12195, UZ73_RS09020, UZ73_RS10635, UZ73_RS14295, UZ73_RS01330, paaG, UZ73_RS07535, UZ73_RS06510, UZ73_RS14320, UZ73_RS10510, UZ73_RS08825, UZ73_RS12825, UZ73_RS09380, UZ73_RS09970, aptA, UZ73_RS09990, UZ73_RS09985, UZ73_RS12200, UZ73_RS05530, UZ73_RS00665, UZ73_RS11110, UZ73_RS09980, UZ73_RS04355, UZ73_RS00660